D-Alanine metabolism in Halanaerobium sp. (strain sapolanicus)
Subsystem of Path2Models BMID000000141794, a genome-scale metabolic model of Halanaerobium sp. (strain sapolanicus). It holds 3 reactions and 7 genes.
The model assigns no subsystems; reactions are grouped by the KEGG pathway of their KEGG reaction, so a group may be only a fragment of its pathway. Arrows are two-way because the pipeline did not curate directions.

reaction | equation | compartment | EC | gene rule | PMID
D-alanine:D-alanine ligase (ADP-forming) | H(+) + D-alanyl-D-alanine + ADP + phosphate <-> 2 D-alanine zwitterion + ATP | intracellular | 6.3.2.4 | Halsa_1615 or MetaCyc_GHYV_1648_MONOMER | -
alanine racemase | D-alanine zwitterion <-> L-alanine zwitterion | intracellular | 5.1.1.1 | Halsa_0353 or MetaCyc_GHYV_1631_MONOMER or MetaCyc_GHYV_2234_MONOMER or MetaCyc_GHYV_362_MONOMER | -
D-Alanine:2-oxoglutarate aminotransferase | pyruvate + D-glutamate <-> D-alanine zwitterion + 2-oxoglutarate | intracellular | 2.6.1.21 | MetaCyc_GHYV_1449_MONOMER | -

Genes: Halsa_1615, MetaCyc_GHYV_1648_MONOMER, Halsa_0353, MetaCyc_GHYV_1631_MONOMER, MetaCyc_GHYV_2234_MONOMER, MetaCyc_GHYV_362_MONOMER, MetaCyc_GHYV_1449_MONOMER